One subsystem of Model Exported from COBRA Toolbox (hongzhonglu/yeast_GEM_multi_omics_analysis), a genome-scale metabolic model of Saccharomyces cerevisiae S288C: 29 reactions and 15 genes.

reaction | equation | compartment | EC | gene rule | PMID
acyl-CoA:sterol acyltransferase (oleoyl-CoA:episterol), ER membrane | oleoyl-CoA + episterol <-> CoA + episteryl oleate | cytoplasm | - | ARE1 | -
acyl-CoA:sterol acyltransferase (oleoyl-CoA:ergosterol), ER membrane | oleoyl-CoA + ergosterol -> CoA + ergosteryl oleate | cytoplasm | - | ARE1 or ARE2 | -
acyl-CoA:sterol acyltransferase (oleoyl-CoA:fecosterol), ER membrane | oleoyl-CoA + fecosterol <-> CoA + fecosteryl oleate | cytoplasm | - | ARE1 | -
acyl-CoA:sterol acyltransferase (oleoyl-CoA:lanosterol), ER membrane | oleoyl-CoA + lanosterol -> CoA + lanosteryl oleate | cytoplasm | - | ARE1 | -
acyl-CoA:sterol acyltransferase (oleoyl-CoA:zymosterol), ER membrane | oleoyl-CoA + zymosterol <-> CoA + zymosteryl oleate | cytoplasm | - | ARE1 | -
acyl-CoA:sterol acyltransferase (palmitoleoyl-CoA:episterol), ER membrane | palmitoleoyl-CoA(4-) + episterol <-> CoA + episteryl palmitoleate | cytoplasm | - | ARE1 | -
acyl-CoA:sterol acyltransferase (palmitoleoyl-CoA:ergosterol), ER membrane | palmitoleoyl-CoA(4-) + ergosterol <-> CoA + ergosteryl palmitoleate | cytoplasm | - | ARE1 or ARE2 | -
acyl-CoA:sterol acyltransferase (palmitoleoyl-CoA:fecosterol), ER membrane | palmitoleoyl-CoA(4-) + fecosterol <-> CoA + fecosteryl palmitoleate | cytoplasm | - | ARE1 | -
acyl-CoA:sterol acyltransferase (palmitoleoyl-CoA:lanosterol), ER membrane | palmitoleoyl-CoA(4-) + lanosterol <-> CoA + lanosteryl palmitoleate | cytoplasm | - | ARE1 | -
acyl-CoA:sterol acyltransferase (palmitoleoyl-CoA:zymosterol), ER membrane | palmitoleoyl-CoA(4-) + zymosterol <-> CoA + zymosteryl palmitoleate | cytoplasm | - | ARE1 | -
C-8 sterol isomerase | fecosterol -> episterol | cytoplasm | - | ERG2 | -
C-5 sterol desaturase | episterol + H+ + NADPH + oxygen -> ergosta-5,7,24(28)-trien-3beta-ol + 2 H2O + NADP(+) | cytoplasm | - | ERG3 | -
C-3 sterol dehydrogenase | NADP(+) + zymosterol intermediate 1c -> CO2 + NADPH + zymosterol intermediate 2 | cytoplasm | - | ERG26 | -
C-3 sterol keto reductase (zymosterol) | H+ + NADPH + zymosterol intermediate 2 -> NADP(+) + zymosterol | cytoplasm | - | ERG27 | -
cholestenol delta-isomerase, lumped reaction | oxygen + S-adenosyl-L-methionine + zymosterol -> ergosta-5,7,22,24(28)-tetraen-3beta-ol + H+ + 2 H2O + S-adenosyl-L-homocysteine | cytoplasm | - | - | -
C-s24 sterol reductase | ergosta-5,7,22,24(28)-tetraen-3beta-ol + H+ + NADPH -> ergosterol + NADP(+) | cytoplasm | - | ERG4 | -
lanosterol synthase | (S)-2,3-epoxysqualene -> lanosterol | cytoplasm | - | ERG7 | -
cytochrome P450 lanosterol 14-alpha-demethylase (NADP) | 2 H+ + lanosterol + 3 NADPH + 3 oxygen -> 4,4-dimethyl-5alpha-cholesta-8,14,24-trien-3beta-ol + formate + 4 H2O + 3 NADP(+) | cytoplasm | - | ERG11 and NCP1 | -
C-14 sterol reductase | 4,4-dimethyl-5alpha-cholesta-8,14,24-trien-3beta-ol + H+ + NADPH -> 14-demethyllanosterol + NADP(+) | cytoplasm | - | ERG24 | -
C-4 sterol methyl oxidase (4,4-dimethylzymosterol) | 14-demethyllanosterol + 5 H+ + 3 oxygen + 6 Ferrocytochrome b5 -> 4beta-methylzymosterol-4alpha-carboxylic acid + 4 H2O + 6 Ferricytochrome b5 | cytoplasm | - | ERG25 | -
C-3 sterol dehydrogenase (4-methylzymosterol) | 4beta-methylzymosterol-4alpha-carboxylic acid + NAD -> 3-dehydro-4-methylzymosterol + CO2 + NADH | cytoplasm | - | ERG26 | -
C-3 sterol keto reductase (4-methylzymosterol) | 3-dehydro-4-methylzymosterol + H+ + NADPH -> 4alpha-methylzymosterol + NADP(+) | cytoplasm | - | ERG27 | -
C-4 methyl sterol oxidase | 4alpha-methylzymosterol + H+ + NADPH + oxygen -> H2O + NADP(+) + zymosterol intermediate 1a | cytoplasm | - | ERG25 | -
C-4 methyl sterol oxidase | H+ + NADPH + oxygen + zymosterol intermediate 1a -> 2 H2O + NADP(+) + zymosterol intermediate 1b | cytoplasm | - | ERG25 | -
C-4 methyl sterol oxidase | NADPH + oxygen + zymosterol intermediate 1b -> H2O + NADP(+) + zymosterol intermediate 1c | cytoplasm | - | ERG25 | -
squalene epoxidase (NADP) | H+ + NADPH + oxygen + squalene -> (S)-2,3-epoxysqualene + H2O + NADP(+) | cytoplasm | - | ERG1 | -
squalene synthase | 2 farnesyl diphosphate + H+ + NADPH -> 2 diphosphate + NADP(+) + squalene | cytoplasm | - | ERG9 | -
zymosteryl ester hydrolase (16:1), cell envelope | H2O + zymosteryl palmitoleate -> H+ + zymosterol + palmitoleate | cytoplasm | - | YEH2 | -
zymosteryl ester hydrolase (18:1), cell envelope | H2O + zymosteryl oleate -> H+ + zymosterol + oleate | cytoplasm | - | YEH2 | -

Subsystem: Steroid biosynthesis